AGORA2 Enterococcus faecalis JH1: Propanoate metabolism
Organism: Enterococcus faecalis JH1
9 reactions and 15 genes.

1. 2-Hydroxybutyrate:NAD+ Oxidoreductase (2HBO), EC 1.1.1.27
   2-Hydroxybutyrate + NAD+ <=> 2-Oxobutanoate + H+ + NADH  (cytosol)
   Genes: EFIG_RS11785 or WP_002358635.1 or EFIG_RS06970 or WP_002371740.1

2. 2-Oxobutanoate formate lyase (OBTFL), EC 2.3.1.54
   2-Oxobutanoate + CoA => Formate + Propanoyl-CoA  (cytosol)
   Genes: EFIG_RS14605

3. Phosphate acetyltransferase (PTA2), EC 2.3.1.8
   phosphate + Propanoyl-CoA => CoA + Propanoyl phosphate  (cytosol)
   Genes: WP_002355836.1 or EFIG_RS08500

4. Propionate kinase (PPAKr), EC 2.7.2.1
   ADP + Propanoyl phosphate <=> ATP + Propionate  (cytosol)
   Genes: WP_002357064.1 or EFIG_RS16110

5. S 2 Methyl 3 oxopropanoyl CoA pyruvate carboxyltransferase (PYRCT)
   (S)-methylmalonyl-CoA(5-) + Pyruvate <=> Oxaloacetate + Propanoyl-CoA  (cytosol)
   Genes: WP_002357411.1 or EFIG_RS15105

6. Malonyl CoA pyruvate carboxytransferase (MALCOAPYRCT)
   Malonyl-CoA + Pyruvate <=> Acetyl-CoA + Oxaloacetate  (cytosol)
   Genes: WP_002357411.1 or EFIG_RS15105

7. Acetoacetyl Coenzyme A:Acetate Coa-Transferase (AACOAT), EC 6.2.1.16
   Acetoacetate + ATP + CoA => Acetoacetyl-CoA + AMP + Diphosphate  (cytosol)
   Genes: EFIG_RS19970 and unknown gene

8. ATP:branched-chain-fatty-acid 1-phosphotransferase (BFAPT)
   ATP + H+ + Isobutyrate, 2-Methylpropanoate <=> 2-Methylpropanoyl phosphate + ADP  (cytosol)
   Genes: WP_002391510.1

9. 3-Oxopropanoate:NADP+ oxidoreductase (decarboxylating, CoA-acetylating) (MMSAD5)
   CoA + 3-oxopropanoate + NADP+ <=> H+ + Malonyl-CoA + NADPH  (cytosol)
   Genes: WP_002381968.1 or EFIG_RS09190